Ascorbate and aldarate metabolism in Synechocystis sp. PCC 6803
Subsystem of Path2Models BMID000000142211, a genome-scale metabolic model of Synechocystis sp. PCC 6803. It holds 1 reaction and 2 genes.
The model assigns no subsystems; reactions are grouped by the KEGG pathway of their KEGG reaction, so a group may be only a fragment of its pathway. Arrows are two-way because the pipeline did not curate directions.

reaction | equation | compartment | EC | gene rule | PMID
MNXR24865_i: UDP-glucose:NAD+ 6-oxidoreductase | H2O + UDP-D-glucose(2-) + 2 NAD(+) <=> 3 H(+) + 2 NADH(2-) + UDP-alpha-D-glucuronate(3-) | intracellular | 1.1.1.22 | SYNGTS_0273 or MetaCyc_GJOT_276_MONOMER | -

Genes: SYNGTS_0273, MetaCyc_GJOT_276_MONOMER